Glycine, serine, alanine, and threonine metabolism in Escherichia coli KTE29
Subsystem of AGORA2 Escherichia coli KTE29, a genome-scale metabolic model of Escherichia coli KTE29, version 2.01. It holds 22 reactions and 39 genes.

- ammonioacetone + H2O + O2 -> Hydrogen peroxide + methylglyoxal + Ammonium in the cytosol. Aminoacetone:Oxygen Oxidoreductase (Deaminating) (Flavin-Containing) (EC 1.4.3.21, 1.4.3.4, 1.4.3.6), encoded by WEQ_RS15900.
- L-aspartate + ATP -> 4-Phospho-L-aspartate + ADP in the cytosol. aspartate kinase, irreversible, encoded by 1169348.3.3889.peg or 1169348.3.3970.peg or 1169348.3.4348.peg.
- L-Aspartate 4-semialdehyde + NADP+ + phosphate <-> 4-Phospho-L-aspartate + H+ + NADPH in the cytosol. aspartate-semialdehyde dehydrogenase (EC 1.2.1.11), encoded by 1169348.3.2252_2.peg or 1169348.3.3360_2.peg.
- Choline + NAD+ -> betaine aldehyde + H+ + NADH in the cytosol. choline dehydrogenase (EC 1.1.1.-, 1.1.1.1), encoded by WEQ_RS20960 or (WEQ_RS15465 or WEQ_RS01515 or WP_001349988.1 or WEQ_RS16485 or WP_000737339.1 or WP_000855625.1 or WEQ_RS20895 or WEQ_RS04950).
- betaine aldehyde + H2O + NAD+ -> glycine betaine + 2 H+ + NADH in the cytosol. betaine-aldehyde dehydrogenase (EC 1.2.1.8), encoded by WEQ_RS20955.
- betaine aldehyde + H2O + NADP+ -> glycine betaine + 2 H+ + NADPH in the cytosol. betaine-aldehyde dehydrogenase (EC 1.2.1.8), encoded by WEQ_RS20955.
- L-homoserine + NAD+ <-> L-Aspartate 4-semialdehyde + H+ + NADH in the cytosol. homoserine dehydrogenase (NADH) (EC 1.1.1.3), encoded by 1169348.3.3889_1.peg or 1169348.3.4348_1.peg.
- L-homoserine + NADP+ <-> L-Aspartate 4-semialdehyde + H+ + NADPH in the cytosol. homoserine dehydrogenase (NADPH) (EC 1.1.1.3), encoded by 1169348.3.3889.peg or 1169348.3.4348.peg.
- ATP + L-homoserine -> ADP + H+ + O-phosphonato-L-homoserine(2-) in the cytosol. homoserine kinase (EC 2.7.1.39), encoded by 1169348.3.4349_6.peg.
- H2O + O-phosphonato-L-homoserine(2-) -> phosphate + L-threonine in the cytosol. Threonine Synthase (EC 4.2.3.1), encoded by 1169348.3.4350.peg.
- L-threonine -> Acetaldehyde + Glycine in the cytosol. Threonine aldolase, encoded by 1169348.3.764.peg.
- Glycine + H+ + Lipoylprotein -> S-Aminomethyldihydrolipoylprotein + CO2 in the cytosol. glycine-cleavage complex (EC 1.4.4.2), encoded by WEQ_RS08305.
- S-Aminomethyldihydrolipoylprotein + 5,6,7,8-Tetrahydrofolate -> Dihydrolipolprotein + 5,10-Methylenetetrahydrofolate + Ammonium in the cytosol. glycine cleavage complex (EC 2.1.2.10), encoded by (WEQ_RS08295 and WEQ_RS08300) or (WEQ_RS10325 or WP_001028614.1 or WP_000173474.1).
- Dihydrolipolprotein + NAD+ -> H+ + Lipoylprotein + NADH in the cytosol. glycine-cleavage complex (EC 1.8.1.4), encoded by WEQ_RS00425 or (WEQ_RS08300 and WEQ_RS08305) or (WEQ_RS08300 and unknown genes.
- L-serine + 5,6,7,8-Tetrahydrofolate <-> Glycine + H2O + 5,10-Methylenetetrahydrofolate in the cytosol. Glycine Hydroxymethyltransferase, Reversible (EC 2.1.2.1), encoded by 1169348.3.2467.peg.
- Acetyl-CoA + Glycine <-> L-2-amino-3-oxobutanoic acid + CoA in the cytosol. glycine C-acetyltransferase (EC 2.3.1.29), encoded by 1169348.3.2930_5.peg or 1169348.3.3561_4.peg.
- NAD+ + L-threonine -> L-2-amino-3-oxobutanoic acid + H+ + NADH in the cytosol. L-threonine dehydrogenase (EC 1.1.1.103), encoded by 1169348.3.3560.peg.
- L-threonine -> 2-Oxobutanoate + Ammonium in the cytosol. L-Threonine Deaminase (EC 4.3.1.19), encoded by 1169348.3.3065_2.peg or 1169348.3.3715_3.peg.
- H2O + H+ + O-Carbamoyl-L-serine <-> CO2 + 2 Ammonium + Pyruvate in the cytosol. O-carbamoyl-L-serine ammonia-lyase (decarboxylating; pyruvate-forming), encoded by WP_000626410.1.
- 3-phosphonatooxypyruvate(3-) + L-glutamate -> 2-Oxoglutarate + O-Phospho-L-serine in the cytosol. Phosphoserine Transaminase (EC 2.6.1.52), encoded by 1169348.3.802_2.peg.
- H2O + O-Phospho-L-serine -> phosphate + L-serine in the cytosol. Phosphoserine Phosphatase (L-Serine) (EC 3.1.3.3), encoded by 1169348.3.4332_4.peg.
- D-serine -> Ammonium + Pyruvate in the cytosol. d_Serine deaminase (EC 4.3.1.18), encoded by WP_000426427.1 or WEQ_RS10940.

Genes: WEQ_RS15900, 1169348.3.2252_2.peg, 1169348.3.3360_2.peg, 1169348.3.3889.peg, 1169348.3.3970.peg, 1169348.3.4348.peg, WEQ_RS20955, WEQ_RS20960, WEQ_RS15465, WEQ_RS01515, WP_001349988.1, WEQ_RS16485, WP_000737339.1, WP_000855625.1, WEQ_RS20895, WEQ_RS04950, WEQ_RS08305, WEQ_RS08295, WEQ_RS08300, WEQ_RS10325, WP_001028614.1, WP_000173474.1, WEQ_RS00425, 1169348.3.2467.peg, 1169348.3.2930_5.peg, 1169348.3.3561_4.peg, 1169348.3.3889_1.peg, 1169348.3.4348_1.peg, 1169348.3.4349_6.peg, WP_000626410.1, 1169348.3.802_2.peg, 1169348.3.4332_4.peg, WP_000426427.1, WEQ_RS10940, 1169348.3.764.peg, 1169348.3.3560.peg, 1169348.3.3065_2.peg, 1169348.3.3715_3.peg, 1169348.3.4350.peg